Nitrogen metabolism in Saccharomyces cerevisiae S288C
Subsystem of The Consensus Genome-Scale Metabolic Model of Yeast (hongzhonglu/digital_cell_course), a genome-scale metabolic model of Saccharomyces cerevisiae S288C. It holds 5 reactions and 2 genes.

reaction | equation | compartment | EC | gene rule | PMID
r_1664: bicarbonate formation | CO2 + H2O <=> bicarbonate + H+ | mitochondrion | - | - | -
r_1665: bicarbonate formation | CO2 + H2O <=> bicarbonate + H+ | nucleus | - | - | -
r_1667: bicarbonate formation | CO2 + H2O <=> bicarbonate + H+ | cytoplasm | - | NCE103 [YNL036W] | -
r_1668: bicarbonate formation | CO2 + H2O <=> bicarbonate + H+ | extracellular | - | - | -
r_4273: ethylnitronate:oxygen 2-oxidoreductase (nitrite-forming) | FMNH2 + oxygen + Ethylnitronate <=> acetaldehyde + FMN + 2 H+ + H2O + Nitrite | cytoplasm | 1.13.12.16 | YJR149W | -

Genes: NCE103, YJR149W